# Cardiolipin Biosynthesis CL(i-12:0/a-21:0/i-15:0/i-17:0) (SMP0050586, PW051494)

Organism: Homo sapiens
Category: Disease

## Summary
Cardiolipin (CL) is an important component of the inner mitochondrial membrane where it constitutes about 20% of the total lipid composition. It is essential for the optimal function of numerous enzymes that are involved in mitochondrial energy metabolism. (Wikipedia) Cardiolipin biosynthesis occurs mainly in the mitochondria, but there also exists an alternative synthesis route for CDP-diacylglycerol that takes place in the endoplasmic reticulum. This second route may supplement this pathway. All membrane-localized enzymes are coloured dark green in the image. First, dihydroxyacetone phosphate (or glycerone phosphate) from glycolysis is used by the cytosolic enzyme glycerol-3-phosphate dehydrogenase [NAD(+)] to synthesize sn-glycerol 3-phosphate. Second, the mitochondrial outer membrane enzyme glycerol-3-phosphate acyltransferase esterifies an acyl-group to the sn-1 position of sn-glycerol 3-phosphate to form 1-acyl-sn-glycerol 3-phosphate (lysophosphatidic acid or LPA). Third, the enzyme 1-acyl-sn-glycerol-3-phosphate acyltransferase converts LPA into phosphatidic acid (PA or 1,2-diacyl-sn-glycerol 3-phosphate) by esterifying an acyl-group to the sn-2 position of the glycerol backbone. PA is then transferred to the inner mitochondrial membrane to continue cardiolipin synthesis. Fourth, magnesium-dependent phosphatidate cytidylyltransferase catalyzes the conversion of PA into CDP-diacylglycerol. Fifth, CDP-diacylglycerol--glycerol-3-phosphate 3-phosphatidyltransferase synthesizes phosphatidylglycerophosphate (PGP). Sixth, phosphatidylglycerophosphatase and protein-tyrosine phosphatase dephosphorylates PGP to form phosphatidylglycerol (PG). Last, cardiolipin synthase catalyzes the synthesis of cardiolipin by transferring a phosphatidyl group from a second CDP-diacylglycerol to PG. It requires a divalent metal cation cofactor. Newly synthesized cardiolipins undergo remodeling, a process carried out by the enzyme tafazzin. A mutated tafazzin gene disrupts this post-synthetic remodeling and causes Barth syndrome (BTHS), an X-linked human disease (PMID: 16973164). BTHS patients seem to lack acyl specificity and consequently, many potential cardiolipin species can exist (PMID: 16226238).

## Proteins
Phosphatidate cytidylyltransferase 2 (CDS2, O95674); Cardiolipin synthase (CRLS1, Q9UJA2); CDP-diacylglycerol--glycerol-3-phosphate 3-phosphatidyltransferase, mitochondrial (PGS1, Q32NB8); Glycerol-3-phosphate acyltransferase 1, mitochondrial (GPAM, Q9HCL2); Glycerol-3-phosphate dehydrogenase [NAD(+)], cytoplasmic (GPD1, P21695); Phosphatidylglycerophosphatase and protein-tyrosine phosphatase 1 (PTPMT1, Q8WUK0); 1-acyl-sn-glycerol-3-phosphate acyltransferase epsilon (AGPAT5, Q9NUQ2)

## Metabolites
Anteisoheneicosanoyl-CoA; CDP-DG(i-12:0/a-21:0); CDP-DG(i-15:0/i-17:0); CL(i-12:0/a-21:0/i-15:0/i-17:0); Coenzyme A; Cytidine monophosphate; Cytidine triphosphate; Dihydroxyacetone phosphate; Glycerol 3-phosphate; Hydrogen Ion; Isododecanoyl-CoA; LPA(i-12:0/0:0); NAD; NADH; PA(i-12:0/a-21:0); PG(i-12:0/a-21:0); PGP(i-12:0/a-21:0); Phosphate; Pyrophosphate; Water

## Reactions and transport
1. NADH + Dihydroxyacetone phosphate + Hydrogen Ion => NAD + Glycerol 3-phosphate; catalyst: Glycerol-3-phosphate dehydrogenase [NAD(+)], cytoplasmic (GPD1)
2. Isododecanoyl-CoA + Glycerol 3-phosphate => Coenzyme A + LPA(i-12:0/0:0); catalyst: Glycerol-3-phosphate acyltransferase 1, mitochondrial (GPAM)
3. LPA(i-12:0/0:0) + Anteisoheneicosanoyl-CoA => Coenzyme A + PA(i-12:0/a-21:0); catalyst: 1-acyl-sn-glycerol-3-phosphate acyltransferase epsilon (AGPAT5)
4. Cytidine triphosphate + PA(i-12:0/a-21:0) => CDP-DG(i-12:0/a-21:0) + Pyrophosphate; catalyst: Phosphatidate cytidylyltransferase 2 (CDS2); EC 2.7.7.41
5. CDP-DG(i-12:0/a-21:0) + Glycerol 3-phosphate => Cytidine monophosphate + PGP(i-12:0/a-21:0); catalyst: CDP-diacylglycerol--glycerol-3-phosphate 3-phosphatidyltransferase, mitochondrial (PGS1); EC 2.7.8.5
6. Water + PGP(i-12:0/a-21:0) => Phosphate + PG(i-12:0/a-21:0); catalyst: Phosphatidylglycerophosphatase and protein-tyrosine phosphatase 1 (PTPMT1)
7. CDP-DG(i-15:0/i-17:0) + PG(i-12:0/a-21:0) => Cytidine monophosphate + CL(i-12:0/a-21:0/i-15:0/i-17:0); catalyst: Cardiolipin synthase (CRLS1)

## Linked pathways
Glycolysis via Dihydroxyacetone phosphate

## References
PMID 16678169, PMID 21173190, PMID 22409430, PMID 18238778, PMID 16460752, PMID 24549054, PMID 7772607, PMID 14702039, PMID 17974005